Chloroalkane and chloroalkene degradation in Bifidobacterium breve
Subsystem of 1685.10 (emmamglass/ProbioticsAndWomensHealth), a genome-scale metabolic model of Bifidobacterium breve. It holds 5 reactions and 7 genes.
The model file names no subsystems; reactions are grouped by the subsystem or pathway that their identifiers have in BiGG, VMH, KEGG or MetaCyc, so a group may be only a fragment of its pathway.
Identifiers like bbrv:B689b_0577 are KEGG genes, often of other species, which seem to stand in for this genome's matching genes.

- 2-Chloroethanal + H2O + NAD <=> Chloroacetic acid + NADH + 2 H+ in the cytosol. Chloroacetaldehyde:NAD+ oxidoreductase (EC 1.2.1.-, 1.2.1.3), encoded by bbrv:B689b_0577.
- Formaldehyde + H2O + NAD <=> NADH + Formate + 2 H+ in the cytosol. Formaldehyde dehydrogenase (EC 1.2.1.46), encoded by malk:MalAC0309_0109.
- cis-3-Chloro-2-propene-1-ol + NAD <=> NADH + H+ + cis-3-Chloroallyl aldehyde in the cytosol. cis-3-Chloro-2-propene-1-ol:NAD+ oxidoreductase (EC 1.1.1.1), encoded by bbv:HMPREF9228_1699 or blo:BL1090.
- cis-3-Chloroallyl aldehyde + H2O => cis-3-Chloroacrylic acid + 3 H+ in the cytosol. rxn06890 (EC 1.2.1.3), encoded by bbrv:B689b_0577.
- Ethyne + H2O + ATP + H+ + Reducedferredoxin <=> Ethylene + ADP + Phosphate + Oxidizedferredoxin in the cytosol. Reduced Ferredoxin:Acetylene Oxidoreductase (Atp-Hydrolysing) (EC 1.18.6.1), encoded by mdv:C5Q96_04625 or cthm:CFE_2295 or min:Minf_1876.

Genes: bbrv:B689b_0577, malk:MalAC0309_0109, bbv:HMPREF9228_1699, blo:BL1090, mdv:C5Q96_04625, cthm:CFE_2295, min:Minf_1876